De Novo Triacylglycerol Biosynthesis TG(22:0/24:1(15Z)/20:3(8Z,11Z,14Z)) (SMP0036316, PW037218)

Organism: Homo sapiens
Category: Metabolic

Description
A triglyceride (TG, triacylglycerol, TAG, or triacylglyceride) is an ester derived from glycerol and three fatty acids. Triglycerides are the main constituents of body fat in humans and other animals, as well as vegetable fat. They are also present in the blood to enable the bidirectional transference of adipose fat and blood glucose from the liver, and are a major component of human skin oils. (Wikipedia) De novo biosynthesis of triglycerides is also known as the phosphatidic acid pathway, and it is mainly associated with the liver and adipose tissue. All membrane-localized enzymes are coloured dark green in the image. First, dihydroxyacetone phosphate (or glycerone phosphate) from glycolysis is used by the cytosolic enzyme glycerol-3-phosphate dehydrogenase [NAD(+)] to synthesize sn-glycerol 3-phosphate. Second, the mitochondrial outer membrane enzyme glycerol-3-phosphate acyltransferase esterifies an acyl-group to the sn-1 position of sn-glycerol 3-phosphate to form 1-acyl-sn-glycerol 3-phosphate (lysophosphatidic acid or LPA). The next three steps are localized to the endoplasmic reticulum membrane. The enzyme 1-acyl-sn-glycerol-3-phosphate acyltransferase converts LPA into phosphatidic acid (1,2-diacyl-sn-glycerol 3-phosphate) by esterifying an acyl-group to the sn-2 position of the glycerol backbone. Next, magnesium-dependent phosphatidate phosphatase catalyzes the conversion of phosphatidic acid into diacylglycerol. Last, the enzyme diacylglycerol O-acyltransferase synthesizes triacylglycerol from diacylglycerol and a fatty acyl-CoA.

Proteins
Glycerol-3-phosphate acyltransferase 1, mitochondrial (GPAM, Q9HCL2); Glycerol-3-phosphate dehydrogenase [NAD(+)], cytoplasmic (GPD1, P21695); 1-acyl-sn-glycerol-3-phosphate acyltransferase alpha (AGPAT1, Q99943); Diacylglycerol O-acyltransferase 1 (DGAT1, O75907); Phosphatidate phosphatase LPIN1 (LPIN1, Q14693)

Metabolites
Coenzyme A; DG(22:0/24:1(15Z)/0:0); Dihomo-gamma-Linolenoyl-CoA; Dihydroxyacetone phosphate; Docosanoyl-CoA; Glycerol 3-phosphate; Hydrogen Ion; LPA(22:0/0:0); NAD; NADH; Nervonoyl-CoA; PA(22:0/24:1(15Z)); Phosphate; TG(22:0/24:1(15Z)/20:3(8Z,11Z,14Z)); Water

Reactions and transport
1. NADH + Dihydroxyacetone phosphate + Hydrogen Ion => NAD + Glycerol 3-phosphate; catalysed by Glycerol-3-phosphate dehydrogenase [NAD(+)], cytoplasmic (GPD1)
2. Docosanoyl-CoA + Glycerol 3-phosphate => Coenzyme A + LPA(22:0/0:0); catalysed by Glycerol-3-phosphate acyltransferase 1, mitochondrial (GPAM)
3. Nervonoyl-CoA + LPA(22:0/0:0) => Coenzyme A + PA(22:0/24:1(15Z)); catalysed by 1-acyl-sn-glycerol-3-phosphate acyltransferase alpha (AGPAT1)
4. Water + PA(22:0/24:1(15Z)) => DG(22:0/24:1(15Z)/0:0) + Phosphate; catalysed by Phosphatidate phosphatase LPIN1 (LPIN1)
5. Dihomo-gamma-Linolenoyl-CoA + DG(22:0/24:1(15Z)/0:0) => Coenzyme A + TG(22:0/24:1(15Z)/20:3(8Z,11Z,14Z)); catalysed by Diacylglycerol O-acyltransferase 1 (DGAT1)

Linked pathways
Glycolysis via Dihydroxyacetone phosphate

References
PMID 18238778, PMID 21873652, PMID 16214399, PMID 8944226, PMID 24549054, PMID 7772607, PMID 14702039, PMID 17974005